Gluconeogenesis from L-Malic Acid (SMP0399200)

Organism: Desulfovibrio desulfuricans DSM 642
Category: Metabolite Pathway / Metabolic
Propagated by homology from SMP0000839

Summary
Gluconeogenesis from L-malic acid starts from the introduction of L-malic acid into cytoplasm either through a C4 dicarboxylate / orotate:H+ symporter or a dicarboxylate transporter (succinic acid antiporter). L-malic acid is then metabolized through 3 possible ways: NAD driven malate dehydrogenase resulting in oxalacetic acid, NADP driven malate dehydrogenase B resulting pyruvic acid or malate dehydrogenase, NAD-requiring resulting in pyruvic acid. Oxalacetic acid is processed by phosphoenolpyruvate carboxykinase (ATP driven) while pyruvic acid is processed by phosphoenolpyruvate synthetase resulting in phosphoenolpyruvic acid. This compound is dehydrated by enolase resulting in an 2-phosphoglyceric acid which is then isomerized by 2,3-bisphosphoglycerate-independent phosphoglycerate mutase resulting in a 3-phosphoglyceric acid which is phosphorylated by an ATP driven phosphoglycerate kinase resulting in a glyceric acid 1,3-biphosphate. This compound undergoes an NADH driven glyceraldehyde 3-phosphate dehydrogenase reaction resulting in a D-Glyceraldehyde 3-phosphate which is first isomerized into dihydroxyacetone phosphate through an triosephosphate isomerase. D-glyceraldehyde 3-phosphate and Dihydroxyacetone phosphate react through a fructose biphosphate aldolase protein complex resulting in a fructose 1,6-biphosphate. Fructose 1,6-biphosphateis is metabolized by a fructose-1,6-bisphosphatase resulting in a Beta-D-fructofuranose 6-phosphate which is then isomerized into a Beta-D-glucose 6-phosphate through a glucose-6-phosphate isomerase.